Methionine and cysteine metabolism in Salmonella enterica subsp enterica serovar Agona str 60 O 08
Subsystem of AGORA2 Salmonella enterica subsp enterica serovar Agona str 60 O 08, a genome-scale metabolic model of Salmonella enterica subsp enterica serovar Agona str 60 O 08, version 2.01. It holds 29 reactions and 38 genes.

1. Methyltransferase, EC 2.1.1.-
   5 Methyltetrahydropteroyltri L glutamate + S-Adenosyl-L-homocysteine + proton <-> S-Adenosyl-L-methionine + Tetrahydropteroyltri L glutamate  (cytosol)
   Genes: SA60_RS25015 or WP_000154181.1
   MetaNetX MNXR29256

2. S-adenosyl-L-methionine:S-adenosyl-L-methionine 3-amino-3-carboxypropyltransferase
   3 S-Adenosyl-L-methionine <-> 3 5-Methylthioadenosine + 4 proton + Nicotianamine  (cytosol)
   Genes: WP_001537831.1 or SA60_RS26170

3. Adenosylhomocysteinase, EC 3.3.1.1
   S-Adenosyl-L-homocysteine + Water <-> Adenosine + L-homocysteine  (cytosol)
   Genes: WP_001007164.1
   MetaNetX MNXR578

4. Cystathionine Beta-Synthase, EC 4.2.1.22
   L-homocysteine + L-serine -> L-cystathionine + Water  (cytosol)
   Genes: 1265664.3.4272_5.peg or 1265664.3.4283_5.peg
   Rhea 10115; KEGG R01290; MetaNetX MNXR97019

5. cystathionine b-lyase, EC 4.4.1.8
   L-cystathionine + Water -> L-homocysteine + Ammonium + Pyruvate  (cytosol)
   Genes: WP_000130270.1 or SA60_RS08000
   MetaNetX MNXR93712

6. Methionine Synthase, EC 2.1.1.13
   5-Methyltetrahydrofolate + L-homocysteine -> proton + L-methionine + 5,6,7,8-Tetrahydrofolate  (cytosol)
   Genes: 1265664.3.2411.peg
   Rhea 11175; KEGG R00946; MetaNetX MNXR101481

7. Methionine Adenosyltransferase, EC 2.5.1.6
   ATP + Water + L-methionine -> S-Adenosyl-L-methionine + hydrogenphosphate + Diphosphate  (cytosol)
   Genes: SA60_RS07660
   Rhea 21083; KEGG R00177; MetaNetX MNXR101407

8. methionine g lyase, EC 4.4.1.11
   Water + L-methionine -> 2-Oxobutanoate + Methanethiol + Ammonium  (cytosol)
   Genes: SA60_RS16435
   MetaNetX MNXR83302

9. O-succinylhomoserine lyase (elimination), reversible, EC 4.2.99.9
   Water + O-Succinyl-L-homoserine <-> 2-Oxobutanoate + proton + Ammonium + Succinate  (cytosol)
   Genes: SA60_RS22715 or WP_000197213.1
   MetaNetX MNXR84197

10. O-succinylhomoserine lyase reversible, EC 4.2.99.9
   L-cysteine + O-Succinyl-L-homoserine <-> L-cystathionine + proton + Succinate  (cytosol)
   Genes: WP_000197213.1 or SA60_RS22715
   MetaNetX MNXR15065

11. L-methionine methanethiol-lyase
   L-methionine <-> 2-Aminobut-2-enoate + Methanethiol  (cytosol)
   Genes: SA60_RS16435

12. L-methionine-S-oxide reductase, reversible, EC 1.8.4.13, 1.8.4.14
   L-Methionine Sulfoxide + Reduced thioredoxin <-> Water + L-methionine + Oxidized thioredoxin  (cytosol)
   Genes: SA60_RS10780
   MetaNetX MNXR83306

13. cysteine synthase (Thiosulfate), EC 2.5.1.47
   O-Acetyl-L-serine + Reduced thioredoxin + thiosulfate(2-) <-> Acetate + L-cysteine + proton + Sulfite + Oxidized thioredoxin  (cytosol)
   Genes: WP_001537831.1 or SA60_RS26170
   MetaNetX MNXR82091

14. Cysteine Desulfhydrase, EC 4.4.1.1
   L-cysteine + Water -> Hydrogen sulfide + Ammonium + Pyruvate  (cytosol)
   Genes: SA60_RS08000 or WP_000130270.1
   MetaNetX MNXR82085

15. cysteine synthase, EC 2.5.1.47
   O-Acetyl-L-serine + Hydrogen sulfide -> Acetate + L-cysteine + proton  (cytosol)
   Genes: 1265664.3.4272_5.peg or 1265664.3.4283_5.peg
   MetaNetX MNXR30965

16. Cysteine Transaminase, EC 2.6.1.1, 2.6.1.3
   2-Oxoglutarate + L-cysteine <-> L-glutamate + 3-mercaptopyruvate  (cytosol)
   Genes: WP_000612080.1
   KEGG R00896; MetaNetX MNXR96990

17. 2-keto-4-methylthiobutyrate transamination, EC 2.6.1.5, 2.6.1.57
   2-keto-4-methylthiobutyrate + L-glutamate -> 2-Oxoglutarate + L-methionine  (cytosol)
   Genes: SA60_RS27205
   KEGG R07396; MetaNetX MNXR95923

18. 3-Mercaptopyruvate:Cyanide Sulfurtransferase, EC 2.8.1.2
   3-mercaptopyruvate + Sulfite -> Pyruvate + thiosulfate(2-)  (cytosol)
   Genes: WP_000090724.1 or SA60_RS25935
   Rhea 21743; KEGG R03105

19. 3-sulfolactate bisulfite-lyase
   3-Sulfolactate <-> proton + Pyruvate + Sulfite  (cytosol)
   Genes: SA60_RS10040 or WP_001237787.1

20. 3-Mercaptolactate:NAD+ Oxidoreductase, EC 1.1.1.27
   3-Mercaptolactate + Nicotinamide adenine dinucleotide <-> proton + 3-mercaptopyruvate + Nicotinamide adenine dinucleotide - reduced  (cytosol)
   Genes: SA60_RS20295
   MetaNetX MNXR69411

21. 3-Mercaptopyruvate Sulfurtransferase, EC 2.8.1.2
   hydrogen cyanide + 3-mercaptopyruvate -> proton + Pyruvate + thiocyanate  (cytosol)
   Genes: SA60_RS25935 or WP_000090724.1
   KEGG R03106; MetaNetX MNXR101422

22. O-Acetyl-L-homoserine succinate-lyase (adding cysteine), EC 2.5.1.48
   O-Acetyl-L-homoserine + L-cysteine -> Acetate + L-cystathionine + proton  (cytosol)
   Genes: 1265664.3.3508.peg
   MetaNetX MNXR79604

23. 5 methyltetrahydropteroyltriglutamate homocysteine S methyltransferase, EC 2.1.1.14
   5 Methyltetrahydropteroyltri L glutamate + L-homocysteine -> L-methionine + Tetrahydropteroyltri L glutamate  (cytosol)
   Genes: 1265664.3.4019_18.peg
   MetaNetX MNXR7613

24. S-adenosylhomocysteine nucleosidase reversible, EC 3.2.2.9
   S-Adenosyl-L-homocysteine + Water <-> Adenine + S-Ribosyl-L-homocysteine  (cytosol)
   Genes: SA60_RS27575 and SA60_RS27575
   MetaNetX MNXR579

25. S-ribosylhomocysteine cleavage enzyme, EC 4.4.1.21
   S-Ribosyl-L-homocysteine -> 4,5-dihydroxy-2,3-pentanedione + L-homocysteine  (cytosol)
   Genes: SA60_RS12030 or WP_001130194.1
   MetaNetX MNXR4623

26. homoserine O-succinyltransferase, EC 2.3.1.46
   L-homoserine + Succinyl-CoA -> Coenzyme A + O-Succinyl-L-homoserine  (cytosol)
   Genes: 1265664.3.2418.peg
   MetaNetX MNXR3051

27. RE3009C
   Phosphoadenosine phosphosulfate + Reduced thioredoxin -> 2 proton + adenosine 3,5-bismonophosphate(4-) + Sulfite + Oxidized thioredoxin  (cytosol)
   Genes: (SA60_RS24450 and unknown gene) or (WP_024139570.1 or WP_031602644.1)
   MetaNetX MNXR83571

28. Serine acetyltransferase (EC 2.3.1.30)
   Acetyl-CoA + L-serine -> O-Acetyl-L-serine + Coenzyme A  (cytosol)
   Genes: 1265664.3.2399_1.peg or 1265664.3.2961_1.peg
   MetaNetX MNXR4808

29. L-Serine Ammonia-Lyase Ec:4.3.1.17
   L-serine -> Ammonium + Pyruvate  (cytosol)
   Genes: WP_000622082.1 or ((SA60_RS16990 or SA60_RS07095 or SA60_RS23220 or SA60_RS26630) and (SA60_RS26630 or SA60_RS23220 or SA60_RS07095 or SA60_RS16990))
   MetaNetX MNXR84190

Genes: SA60_RS25015, WP_000154181.1, WP_001007164.1, SA60_RS27575, WP_001537831.1, SA60_RS26170, SA60_RS08000, WP_000130270.1, 1265664.3.4272_5.peg, 1265664.3.4283_5.peg, WP_000612080.1, WP_000090724.1, SA60_RS25935, 1265664.3.2418.peg, SA60_RS20295, SA60_RS07660, 1265664.3.3508.peg, SA60_RS16435, 1265664.3.2411.peg, SA60_RS10780, 1265664.3.4019_18.peg, SA60_RS24450, WP_024139570.1, WP_031602644.1, SA60_RS12030, WP_001130194.1, 1265664.3.2399_1.peg, 1265664.3.2961_1.peg, WP_000197213.1, SA60_RS22715, SA60_RS10040, WP_001237787.1, SA60_RS27205, WP_000622082.1, SA60_RS16990, SA60_RS07095, SA60_RS23220, SA60_RS26630